One subsystem of Generated by homology with MetaCyc database (JunGeng/Microbiota-D3), a genome-scale metabolic model of Limosilactobacillus fermentum IFO 3956: 8 reactions and 8 genes.

reaction | equation | compartment | EC | gene rule | PMID
glutamate racemase | L-glutamate ⇌ D-glutamate | system | 5.1.1.3 | WP_012390977.1 | -
UDP-N-acetylmuramoylalanine--D-glutamate ligase;UDP-N-acetylmuramoyl-L-alaninemdashD-glutamate ligase | ATP + UDP-N-acetyl-alpha-D-muramoyl-L-alanine + D-glutamate → ADP + H+ + phosphate + UDP-N-acetyl-alpha-D-muramoyl-L-alanyl-D-glutamate | system | 6.3.2.9 | murD [WP_012390998.1] | -
UDP-N-acetylmuramoyl-L-alanyl-D-glutamate--L-lysine ligase;UDP-N-acetylmuramoyl-L-alanyl-D-glutamate--lysine ligase | ATP + L-lysine + UDP-N-acetyl-alpha-D-muramoyl-L-alanyl-D-glutamate → ADP + UDP-N-acetyl-alpha-D-muramoyl-L-alanyl-gamma-D-glutamyl-L-lysine + H+ + phosphate | system | 6.3.2.7 | WP_012391811.1 | -
UDP-N-acetylmuramoyl-tripeptide--D-alanyl-D-alanine ligase | ATP + UDP-N-acetyl-alpha-D-muramoyl-L-alanyl-gamma-D-glutamyl-L-lysine + D-alanyl-D-alanine → ADP + UDP-N-acetyl-alpha-D-muramoyl-L-alanyl-gamma-D-glutamyl-L-lysyl-D-alanyl-D-alanine + H+ + phosphate | system | 6.3.2.10 | WP_012390800.1 | -
D-alanine-D-alanine ligase;D-alaninemdashD-alanine ligase;D-alanine--D-alanine ligase;D-alanine:D-alanine ligase | ATP + 2 D-alanine → ADP + D-alanyl-D-alanine + H+ + phosphate | system | 6.3.2.4 | WP_012390927.1 | -
UDP-N-acetylglucosamine 1-carboxyvinyltransferase;UDP-N-acetylglucosamine enolpyruvyl transferase | phosphoenolpyruvate + UDP-N-acetyl-alpha-D-glucosamine → phosphate + UDP-N-acetyl-alpha-D-glucosamine-enolpyruvate | system | 2.5.1.7 | FA028_RS00475 [WP_003684007.1] | -
UDP-N-acetylenolpyruvylglucosamine reductase;UDP-N-acetylenolpyruvoylglucosamine reductase | NADPH + H+ + UDP-N-acetyl-alpha-D-glucosamine-enolpyruvate → NADP+ + UDP-N-acetyl-alpha-D-muramate | system | 1.3.1.98 | murB [WP_003682662.1] | -
UDP-N-acetylmuramatemdashL-alanine ligase;UDP-N-acetylmuramate--L-alanine ligase;UDP-N-acetylmuramoyl--L-alanine ligase | ATP + L-alanine + UDP-N-acetyl-alpha-D-muramate → ADP + UDP-N-acetyl-alpha-D-muramoyl-L-alanine + H+ + phosphate | system | 6.3.2.8 | murC [WP_003683692.1] | -

Subsystem: UDP-N-acetylmuramoyl-pentapeptide biosynthesis II (lysine-containing)